One subsystem of ecModel_batch (SysBioChalmers/EnzymeConstrained_humanModels), a genome-scale metabolic model of Homo sapiens: 490 reactions and 21 genes (part 2 of 3).

- 2.0276e-07 prot_P21266 [extracellular] + pmet_HMR_2095 [cytosol] -> 4-hydroxy-17beta-estradiol-2-S-glutathione [cytosol]. (No3), encoded by GSTM3.
- 2.0276e-07 prot_O14880 [extracellular] + pmet_HMR_2095 [cytosol] -> 4-hydroxy-17beta-estradiol-2-S-glutathione [cytosol]. (No4), encoded by MGST3.
- 2.0276e-07 prot_P78417 [extracellular] + pmet_HMR_2095 [cytosol] -> 4-hydroxy-17beta-estradiol-2-S-glutathione [cytosol]. (No5), encoded by GSTO1.
- 2.0276e-07 prot_Q03013 [extracellular] + pmet_HMR_2095 [cytosol] -> 4-hydroxy-17beta-estradiol-2-S-glutathione [cytosol]. (No6), encoded by GSTM4.
- 2.0276e-07 prot_Q9Y2Q3 [extracellular] + pmet_HMR_2095 [cytosol] -> 4-hydroxy-17beta-estradiol-2-S-glutathione [cytosol]. (No7), encoded by GSTK1.
- 2.8935e-08 prot_O43708 [extracellular] + pmet_HMR_2072 [cytosol] -> estrone-2,3-quinone [cytosol] + GSH [cytosol]. (No2), encoded by GSTZ1.
- 2.8935e-08 prot_P21266 [extracellular] + pmet_HMR_2072 [cytosol] -> estrone-2,3-quinone [cytosol] + GSH [cytosol]. (No3), encoded by GSTM3.
- 2.8935e-08 prot_O14880 [extracellular] + pmet_HMR_2072 [cytosol] -> estrone-2,3-quinone [cytosol] + GSH [cytosol]. (No4), encoded by MGST3.
- 2.8935e-08 prot_P78417 [extracellular] + pmet_HMR_2072 [cytosol] -> estrone-2,3-quinone [cytosol] + GSH [cytosol]. (No5), encoded by GSTO1.
- 2.8935e-08 prot_Q03013 [extracellular] + pmet_HMR_2072 [cytosol] -> estrone-2,3-quinone [cytosol] + GSH [cytosol]. (No6), encoded by GSTM4.
- 2.8935e-08 prot_Q9Y2Q3 [extracellular] + pmet_HMR_2072 [cytosol] -> estrone-2,3-quinone [cytosol] + GSH [cytosol]. (No7), encoded by GSTK1.
- 2.0276e-07 prot_O43708 [extracellular] + pmet_HMR_2072_REV [cytosol] -> 2-hydroxyestrone-4-S-glutathione [cytosol]. (reversible) (No2), encoded by GSTZ1.
- 2.0276e-07 prot_P21266 [extracellular] + pmet_HMR_2072_REV [cytosol] -> 2-hydroxyestrone-4-S-glutathione [cytosol]. (reversible) (No3), encoded by GSTM3.
- 2.0276e-07 prot_O14880 [extracellular] + pmet_HMR_2072_REV [cytosol] -> 2-hydroxyestrone-4-S-glutathione [cytosol]. (reversible) (No4), encoded by MGST3.
- 2.0276e-07 prot_P78417 [extracellular] + pmet_HMR_2072_REV [cytosol] -> 2-hydroxyestrone-4-S-glutathione [cytosol]. (reversible) (No5), encoded by GSTO1.
- 2.0276e-07 prot_Q03013 [extracellular] + pmet_HMR_2072_REV [cytosol] -> 2-hydroxyestrone-4-S-glutathione [cytosol]. (reversible) (No6), encoded by GSTM4.
- 2.0276e-07 prot_Q9Y2Q3 [extracellular] + pmet_HMR_2072_REV [cytosol] -> 2-hydroxyestrone-4-S-glutathione [cytosol]. (reversible) (No7), encoded by GSTK1.
- 2.8935e-08 prot_O43708 [extracellular] + pmet_HMR_2068 [cytosol] -> estrone-2,3-quinone [cytosol] + GSH [cytosol]. (No2), encoded by GSTZ1.
- 2.8935e-08 prot_P21266 [extracellular] + pmet_HMR_2068 [cytosol] -> estrone-2,3-quinone [cytosol] + GSH [cytosol]. (No3), encoded by GSTM3.
- 2.8935e-08 prot_O14880 [extracellular] + pmet_HMR_2068 [cytosol] -> estrone-2,3-quinone [cytosol] + GSH [cytosol]. (No4), encoded by MGST3.
- 2.8935e-08 prot_P78417 [extracellular] + pmet_HMR_2068 [cytosol] -> estrone-2,3-quinone [cytosol] + GSH [cytosol]. (No5), encoded by GSTO1.
- 2.8935e-08 prot_Q03013 [extracellular] + pmet_HMR_2068 [cytosol] -> estrone-2,3-quinone [cytosol] + GSH [cytosol]. (No6), encoded by GSTM4.
- 2.8935e-08 prot_Q9Y2Q3 [extracellular] + pmet_HMR_2068 [cytosol] -> estrone-2,3-quinone [cytosol] + GSH [cytosol]. (No7), encoded by GSTK1.
- 2-hydroxyestrone-1-S-glutathione -> pmet_HMR_2069 in the mitochondria. (arm), encoded by GSTP1 or GSTZ1 or GSTM3 or MGST3 or GSTO1 or GSTM4 or GSTK1.
- 2.8935e-08 prot_P09211 [extracellular] + pmet_HMR_2069 [mitochondria] -> estrone-2,3-quinone [mitochondria] + GSH [mitochondria]. (No1), encoded by GSTP1.
- estrone-2,3-quinone + GSH -> pmet_HMR_2069_REV in the mitochondria. (reversible) (arm), encoded by GSTP1 or GSTZ1 or GSTM3 or MGST3 or GSTO1 or GSTM4 or GSTK1.
- 2.0276e-07 prot_P09211 [extracellular] + pmet_HMR_2069_REV [mitochondria] -> 2-hydroxyestrone-1-S-glutathione [mitochondria]. (reversible) (No1), encoded by GSTP1.
- 2.0276e-07 prot_O43708 [extracellular] + pmet_HMR_2069_REV [mitochondria] -> 2-hydroxyestrone-1-S-glutathione [mitochondria]. (reversible) (No2), encoded by GSTZ1.
- 2.0276e-07 prot_P21266 [extracellular] + pmet_HMR_2069_REV [mitochondria] -> 2-hydroxyestrone-1-S-glutathione [mitochondria]. (reversible) (No3), encoded by GSTM3.
- 2.0276e-07 prot_O14880 [extracellular] + pmet_HMR_2069_REV [mitochondria] -> 2-hydroxyestrone-1-S-glutathione [mitochondria]. (reversible) (No4), encoded by MGST3.
- 2.0276e-07 prot_P78417 [extracellular] + pmet_HMR_2069_REV [mitochondria] -> 2-hydroxyestrone-1-S-glutathione [mitochondria]. (reversible) (No5), encoded by GSTO1.
- 2.0276e-07 prot_Q03013 [extracellular] + pmet_HMR_2069_REV [mitochondria] -> 2-hydroxyestrone-1-S-glutathione [mitochondria]. (reversible) (No6), encoded by GSTM4.
- 2.0276e-07 prot_Q9Y2Q3 [extracellular] + pmet_HMR_2069_REV [mitochondria] -> 2-hydroxyestrone-1-S-glutathione [mitochondria]. (reversible) (No7), encoded by GSTK1.
- estrone-2,3-quinone + GSH -> pmet_HMR_2073_REV in the mitochondria. (reversible) (arm), encoded by GSTP1 or GSTZ1 or GSTM3 or MGST3 or GSTO1 or GSTM4 or GSTK1.
- 2.0276e-07 prot_P09211 [extracellular] + pmet_HMR_2073_REV [mitochondria] -> 2-hydroxyestrone-4-S-glutathione [mitochondria]. (reversible) (No1), encoded by GSTP1.
- 2-hydroxyestrone-4-S-glutathione -> pmet_HMR_2073 in the mitochondria. (arm), encoded by GSTP1 or GSTZ1 or GSTM3 or MGST3 or GSTO1 or GSTM4 or GSTK1.
- 2.8935e-08 prot_P09211 [extracellular] + pmet_HMR_2073 [mitochondria] -> estrone-2,3-quinone [mitochondria] + GSH [mitochondria]. (No1), encoded by GSTP1.
- 17beta-estradiol-3,4-quinone + GSH -> pmet_HMR_2096 in the mitochondria. (arm), encoded by GSTP1 or GSTZ1 or GSTM3 or MGST3 or GSTO1 or GSTM4 or GSTK1.
- 2.0276e-07 prot_P09211 [extracellular] + pmet_HMR_2096 [mitochondria] -> 4-hydroxy-17beta-estradiol-2-S-glutathione [mitochondria]. (No1), encoded by GSTP1.
- 4-hydroxy-17beta-estradiol-2-S-glutathione -> pmet_HMR_2096_REV in the mitochondria. (reversible) (arm), encoded by GSTP1 or GSTZ1 or GSTM3 or MGST3 or GSTO1 or GSTM4 or GSTK1.
- 2.8935e-08 prot_P09211 [extracellular] + pmet_HMR_2096_REV [mitochondria] -> 17beta-estradiol-3,4-quinone [mitochondria] + GSH [mitochondria]. (reversible) (No1), encoded by GSTP1.
- 17beta-estradiol-2,3-quinone + GSH -> pmet_HMR_2107 in the mitochondria. (arm), encoded by GSTP1 or GSTZ1 or GSTM3 or MGST3 or GSTO1 or GSTM4 or GSTK1.
- 2.0276e-07 prot_P09211 [extracellular] + pmet_HMR_2107 [mitochondria] -> 2-hydroxy-17beta-estradiol-4-S-glutathione [mitochondria]. (No1), encoded by GSTP1.
- 2-hydroxy-17beta-estradiol-4-S-glutathione -> pmet_HMR_2107_REV in the mitochondria. (reversible) (arm), encoded by GSTP1 or GSTZ1 or GSTM3 or MGST3 or GSTO1 or GSTM4 or GSTK1.
- 2.8935e-08 prot_P09211 [extracellular] + pmet_HMR_2107_REV [mitochondria] -> 17beta-estradiol-2,3-quinone [mitochondria] + GSH [mitochondria]. (reversible) (No1), encoded by GSTP1.
- 17beta-estradiol-2,3-quinone + GSH -> pmet_HMR_2111 in the mitochondria. (arm), encoded by GSTP1 or GSTZ1 or GSTM3 or MGST3 or GSTO1 or GSTM4 or GSTK1.
- 2.0276e-07 prot_P09211 [extracellular] + pmet_HMR_2111 [mitochondria] -> 2-hydroxy-17beta-estradiol-1-S-glutathione [mitochondria]. (No1), encoded by GSTP1.
- 2-hydroxy-17beta-estradiol-1-S-glutathione -> pmet_HMR_2111_REV in the mitochondria. (reversible) (arm), encoded by GSTP1 or GSTZ1 or GSTM3 or MGST3 or GSTO1 or GSTM4 or GSTK1.
- 2.8935e-08 prot_P09211 [extracellular] + pmet_HMR_2111_REV [mitochondria] -> 17beta-estradiol-2,3-quinone [mitochondria] + GSH [mitochondria]. (reversible) (No1), encoded by GSTP1.
- estrone-3,4-quinone + GSH -> pmet_HMR_2084_REV in the mitochondria. (reversible) (arm), encoded by GSTP1 or GSTZ1 or GSTM3 or MGST3 or GSTO1 or GSTM4 or GSTK1.
- 2.0276e-07 prot_P09211 [extracellular] + pmet_HMR_2084_REV [mitochondria] -> 4-hydroxyestrone-2-S-glutathione [mitochondria]. (reversible) (No1), encoded by GSTP1.
- 4-hydroxyestrone-2-S-glutathione -> pmet_HMR_2084 in the mitochondria. (arm), encoded by GSTP1 or GSTZ1 or GSTM3 or MGST3 or GSTO1 or GSTM4 or GSTK1.
- 2.8935e-08 prot_P09211 [extracellular] + pmet_HMR_2084 [mitochondria] -> estrone-3,4-quinone [mitochondria] + GSH [mitochondria]. (No1), encoded by GSTP1.
- 2.8935e-08 prot_O43708 [extracellular] + pmet_HMR_2084 [mitochondria] -> estrone-3,4-quinone [mitochondria] + GSH [mitochondria]. (No2), encoded by GSTZ1.
- 2.8935e-08 prot_P21266 [extracellular] + pmet_HMR_2084 [mitochondria] -> estrone-3,4-quinone [mitochondria] + GSH [mitochondria]. (No3), encoded by GSTM3.
- 2.8935e-08 prot_O14880 [extracellular] + pmet_HMR_2084 [mitochondria] -> estrone-3,4-quinone [mitochondria] + GSH [mitochondria]. (No4), encoded by MGST3.
- 2.8935e-08 prot_P78417 [extracellular] + pmet_HMR_2084 [mitochondria] -> estrone-3,4-quinone [mitochondria] + GSH [mitochondria]. (No5), encoded by GSTO1.
- 2.8935e-08 prot_Q03013 [extracellular] + pmet_HMR_2084 [mitochondria] -> estrone-3,4-quinone [mitochondria] + GSH [mitochondria]. (No6), encoded by GSTM4.
- 2.8935e-08 prot_Q9Y2Q3 [extracellular] + pmet_HMR_2084 [mitochondria] -> estrone-3,4-quinone [mitochondria] + GSH [mitochondria]. (No7), encoded by GSTK1.
- 2.0276e-07 prot_O43708 [extracellular] + pmet_HMR_2084_REV [mitochondria] -> 4-hydroxyestrone-2-S-glutathione [mitochondria]. (reversible) (No2), encoded by GSTZ1.
- 2.0276e-07 prot_P21266 [extracellular] + pmet_HMR_2084_REV [mitochondria] -> 4-hydroxyestrone-2-S-glutathione [mitochondria]. (reversible) (No3), encoded by GSTM3.
- 2.0276e-07 prot_O14880 [extracellular] + pmet_HMR_2084_REV [mitochondria] -> 4-hydroxyestrone-2-S-glutathione [mitochondria]. (reversible) (No4), encoded by MGST3.
- 2.0276e-07 prot_P78417 [extracellular] + pmet_HMR_2084_REV [mitochondria] -> 4-hydroxyestrone-2-S-glutathione [mitochondria]. (reversible) (No5), encoded by GSTO1.
- 2.0276e-07 prot_Q03013 [extracellular] + pmet_HMR_2084_REV [mitochondria] -> 4-hydroxyestrone-2-S-glutathione [mitochondria]. (reversible) (No6), encoded by GSTM4.
- 2.0276e-07 prot_Q9Y2Q3 [extracellular] + pmet_HMR_2084_REV [mitochondria] -> 4-hydroxyestrone-2-S-glutathione [mitochondria]. (reversible) (No7), encoded by GSTK1.
- 2.8935e-08 prot_O43708 [extracellular] + pmet_HMR_2111_REV [mitochondria] -> 17beta-estradiol-2,3-quinone [mitochondria] + GSH [mitochondria]. (reversible) (No2), encoded by GSTZ1.
- 2.8935e-08 prot_P21266 [extracellular] + pmet_HMR_2111_REV [mitochondria] -> 17beta-estradiol-2,3-quinone [mitochondria] + GSH [mitochondria]. (reversible) (No3), encoded by GSTM3.
- 2.8935e-08 prot_O14880 [extracellular] + pmet_HMR_2111_REV [mitochondria] -> 17beta-estradiol-2,3-quinone [mitochondria] + GSH [mitochondria]. (reversible) (No4), encoded by MGST3.
- 2.8935e-08 prot_P78417 [extracellular] + pmet_HMR_2111_REV [mitochondria] -> 17beta-estradiol-2,3-quinone [mitochondria] + GSH [mitochondria]. (reversible) (No5), encoded by GSTO1.
- 2.8935e-08 prot_Q03013 [extracellular] + pmet_HMR_2111_REV [mitochondria] -> 17beta-estradiol-2,3-quinone [mitochondria] + GSH [mitochondria]. (reversible) (No6), encoded by GSTM4.
- 2.8935e-08 prot_Q9Y2Q3 [extracellular] + pmet_HMR_2111_REV [mitochondria] -> 17beta-estradiol-2,3-quinone [mitochondria] + GSH [mitochondria]. (reversible) (No7), encoded by GSTK1.
- 2.0276e-07 prot_O43708 [extracellular] + pmet_HMR_2111 [mitochondria] -> 2-hydroxy-17beta-estradiol-1-S-glutathione [mitochondria]. (No2), encoded by GSTZ1.
- 2.0276e-07 prot_P21266 [extracellular] + pmet_HMR_2111 [mitochondria] -> 2-hydroxy-17beta-estradiol-1-S-glutathione [mitochondria]. (No3), encoded by GSTM3.
- 2.0276e-07 prot_O14880 [extracellular] + pmet_HMR_2111 [mitochondria] -> 2-hydroxy-17beta-estradiol-1-S-glutathione [mitochondria]. (No4), encoded by MGST3.
- 2.0276e-07 prot_P78417 [extracellular] + pmet_HMR_2111 [mitochondria] -> 2-hydroxy-17beta-estradiol-1-S-glutathione [mitochondria]. (No5), encoded by GSTO1.
- 2.0276e-07 prot_Q03013 [extracellular] + pmet_HMR_2111 [mitochondria] -> 2-hydroxy-17beta-estradiol-1-S-glutathione [mitochondria]. (No6), encoded by GSTM4.
- 2.0276e-07 prot_Q9Y2Q3 [extracellular] + pmet_HMR_2111 [mitochondria] -> 2-hydroxy-17beta-estradiol-1-S-glutathione [mitochondria]. (No7), encoded by GSTK1.
- 2.8935e-08 prot_O43708 [extracellular] + pmet_HMR_2107_REV [mitochondria] -> 17beta-estradiol-2,3-quinone [mitochondria] + GSH [mitochondria]. (reversible) (No2), encoded by GSTZ1.
- 2.8935e-08 prot_P21266 [extracellular] + pmet_HMR_2107_REV [mitochondria] -> 17beta-estradiol-2,3-quinone [mitochondria] + GSH [mitochondria]. (reversible) (No3), encoded by GSTM3.
- 2.8935e-08 prot_O14880 [extracellular] + pmet_HMR_2107_REV [mitochondria] -> 17beta-estradiol-2,3-quinone [mitochondria] + GSH [mitochondria]. (reversible) (No4), encoded by MGST3.
- 2.8935e-08 prot_P78417 [extracellular] + pmet_HMR_2107_REV [mitochondria] -> 17beta-estradiol-2,3-quinone [mitochondria] + GSH [mitochondria]. (reversible) (No5), encoded by GSTO1.
- 2.8935e-08 prot_Q03013 [extracellular] + pmet_HMR_2107_REV [mitochondria] -> 17beta-estradiol-2,3-quinone [mitochondria] + GSH [mitochondria]. (reversible) (No6), encoded by GSTM4.
- 2.8935e-08 prot_Q9Y2Q3 [extracellular] + pmet_HMR_2107_REV [mitochondria] -> 17beta-estradiol-2,3-quinone [mitochondria] + GSH [mitochondria]. (reversible) (No7), encoded by GSTK1.
- 2.0276e-07 prot_O43708 [extracellular] + pmet_HMR_2107 [mitochondria] -> 2-hydroxy-17beta-estradiol-4-S-glutathione [mitochondria]. (No2), encoded by GSTZ1.
- 2.0276e-07 prot_P21266 [extracellular] + pmet_HMR_2107 [mitochondria] -> 2-hydroxy-17beta-estradiol-4-S-glutathione [mitochondria]. (No3), encoded by GSTM3.
- 2.0276e-07 prot_O14880 [extracellular] + pmet_HMR_2107 [mitochondria] -> 2-hydroxy-17beta-estradiol-4-S-glutathione [mitochondria]. (No4), encoded by MGST3.
- 2.0276e-07 prot_P78417 [extracellular] + pmet_HMR_2107 [mitochondria] -> 2-hydroxy-17beta-estradiol-4-S-glutathione [mitochondria]. (No5), encoded by GSTO1.
- 2.0276e-07 prot_Q03013 [extracellular] + pmet_HMR_2107 [mitochondria] -> 2-hydroxy-17beta-estradiol-4-S-glutathione [mitochondria]. (No6), encoded by GSTM4.
- 2.0276e-07 prot_Q9Y2Q3 [extracellular] + pmet_HMR_2107 [mitochondria] -> 2-hydroxy-17beta-estradiol-4-S-glutathione [mitochondria]. (No7), encoded by GSTK1.
- 2.8935e-08 prot_O43708 [extracellular] + pmet_HMR_2096_REV [mitochondria] -> 17beta-estradiol-3,4-quinone [mitochondria] + GSH [mitochondria]. (reversible) (No2), encoded by GSTZ1.
- 2.8935e-08 prot_P21266 [extracellular] + pmet_HMR_2096_REV [mitochondria] -> 17beta-estradiol-3,4-quinone [mitochondria] + GSH [mitochondria]. (reversible) (No3), encoded by GSTM3.
- 2.8935e-08 prot_O14880 [extracellular] + pmet_HMR_2096_REV [mitochondria] -> 17beta-estradiol-3,4-quinone [mitochondria] + GSH [mitochondria]. (reversible) (No4), encoded by MGST3.
- 2.8935e-08 prot_P78417 [extracellular] + pmet_HMR_2096_REV [mitochondria] -> 17beta-estradiol-3,4-quinone [mitochondria] + GSH [mitochondria]. (reversible) (No5), encoded by GSTO1.
- 2.8935e-08 prot_Q03013 [extracellular] + pmet_HMR_2096_REV [mitochondria] -> 17beta-estradiol-3,4-quinone [mitochondria] + GSH [mitochondria]. (reversible) (No6), encoded by GSTM4.
- 2.8935e-08 prot_Q9Y2Q3 [extracellular] + pmet_HMR_2096_REV [mitochondria] -> 17beta-estradiol-3,4-quinone [mitochondria] + GSH [mitochondria]. (reversible) (No7), encoded by GSTK1.
- 2.0276e-07 prot_O43708 [extracellular] + pmet_HMR_2096 [mitochondria] -> 4-hydroxy-17beta-estradiol-2-S-glutathione [mitochondria]. (No2), encoded by GSTZ1.
- 2.0276e-07 prot_P21266 [extracellular] + pmet_HMR_2096 [mitochondria] -> 4-hydroxy-17beta-estradiol-2-S-glutathione [mitochondria]. (No3), encoded by GSTM3.
- 2.0276e-07 prot_O14880 [extracellular] + pmet_HMR_2096 [mitochondria] -> 4-hydroxy-17beta-estradiol-2-S-glutathione [mitochondria]. (No4), encoded by MGST3.
- 2.0276e-07 prot_P78417 [extracellular] + pmet_HMR_2096 [mitochondria] -> 4-hydroxy-17beta-estradiol-2-S-glutathione [mitochondria]. (No5), encoded by GSTO1.
- 2.0276e-07 prot_Q03013 [extracellular] + pmet_HMR_2096 [mitochondria] -> 4-hydroxy-17beta-estradiol-2-S-glutathione [mitochondria]. (No6), encoded by GSTM4.
- 2.0276e-07 prot_Q9Y2Q3 [extracellular] + pmet_HMR_2096 [mitochondria] -> 4-hydroxy-17beta-estradiol-2-S-glutathione [mitochondria]. (No7), encoded by GSTK1.
- 2.8935e-08 prot_O43708 [extracellular] + pmet_HMR_2073 [mitochondria] -> estrone-2,3-quinone [mitochondria] + GSH [mitochondria]. (No2), encoded by GSTZ1.
- 2.8935e-08 prot_P21266 [extracellular] + pmet_HMR_2073 [mitochondria] -> estrone-2,3-quinone [mitochondria] + GSH [mitochondria]. (No3), encoded by GSTM3.
- 2.8935e-08 prot_O14880 [extracellular] + pmet_HMR_2073 [mitochondria] -> estrone-2,3-quinone [mitochondria] + GSH [mitochondria]. (No4), encoded by MGST3.
- 2.8935e-08 prot_P78417 [extracellular] + pmet_HMR_2073 [mitochondria] -> estrone-2,3-quinone [mitochondria] + GSH [mitochondria]. (No5), encoded by GSTO1.
- 2.8935e-08 prot_Q03013 [extracellular] + pmet_HMR_2073 [mitochondria] -> estrone-2,3-quinone [mitochondria] + GSH [mitochondria]. (No6), encoded by GSTM4.
- 2.8935e-08 prot_Q9Y2Q3 [extracellular] + pmet_HMR_2073 [mitochondria] -> estrone-2,3-quinone [mitochondria] + GSH [mitochondria]. (No7), encoded by GSTK1.
- 2.0276e-07 prot_O43708 [extracellular] + pmet_HMR_2073_REV [mitochondria] -> 2-hydroxyestrone-4-S-glutathione [mitochondria]. (reversible) (No2), encoded by GSTZ1.
- 2.0276e-07 prot_P21266 [extracellular] + pmet_HMR_2073_REV [mitochondria] -> 2-hydroxyestrone-4-S-glutathione [mitochondria]. (reversible) (No3), encoded by GSTM3.
- 2.0276e-07 prot_O14880 [extracellular] + pmet_HMR_2073_REV [mitochondria] -> 2-hydroxyestrone-4-S-glutathione [mitochondria]. (reversible) (No4), encoded by MGST3.
- 2.0276e-07 prot_P78417 [extracellular] + pmet_HMR_2073_REV [mitochondria] -> 2-hydroxyestrone-4-S-glutathione [mitochondria]. (reversible) (No5), encoded by GSTO1.
- 2.0276e-07 prot_Q03013 [extracellular] + pmet_HMR_2073_REV [mitochondria] -> 2-hydroxyestrone-4-S-glutathione [mitochondria]. (reversible) (No6), encoded by GSTM4.
- 2.0276e-07 prot_Q9Y2Q3 [extracellular] + pmet_HMR_2073_REV [mitochondria] -> 2-hydroxyestrone-4-S-glutathione [mitochondria]. (reversible) (No7), encoded by GSTK1.
- 2.8935e-08 prot_O43708 [extracellular] + pmet_HMR_2069 [mitochondria] -> estrone-2,3-quinone [mitochondria] + GSH [mitochondria]. (No2), encoded by GSTZ1.
- 2.8935e-08 prot_P21266 [extracellular] + pmet_HMR_2069 [mitochondria] -> estrone-2,3-quinone [mitochondria] + GSH [mitochondria]. (No3), encoded by GSTM3.
- 2.8935e-08 prot_O14880 [extracellular] + pmet_HMR_2069 [mitochondria] -> estrone-2,3-quinone [mitochondria] + GSH [mitochondria]. (No4), encoded by MGST3.
- 2.8935e-08 prot_P78417 [extracellular] + pmet_HMR_2069 [mitochondria] -> estrone-2,3-quinone [mitochondria] + GSH [mitochondria]. (No5), encoded by GSTO1.
- 2.8935e-08 prot_Q03013 [extracellular] + pmet_HMR_2069 [mitochondria] -> estrone-2,3-quinone [mitochondria] + GSH [mitochondria]. (No6), encoded by GSTM4.
- 2.8935e-08 prot_Q9Y2Q3 [extracellular] + pmet_HMR_2069 [mitochondria] -> estrone-2,3-quinone [mitochondria] + GSH [mitochondria]. (No7), encoded by GSTK1.
- 2-hydroxyestrone-1-S-glutathione -> pmet_HMR_2070 in the endoplasmic reticulum. (arm), encoded by GSTP1 or GSTZ1 or GSTM3 or MGST3 or GSTO1 or GSTM4 or GSTK1.
- 2.8935e-08 prot_P09211 [extracellular] + pmet_HMR_2070 [endoplasmic reticulum] -> estrone-2,3-quinone [endoplasmic reticulum] + GSH [endoplasmic reticulum]. (No1), encoded by GSTP1.
- estrone-2,3-quinone + GSH -> pmet_HMR_2070_REV in the endoplasmic reticulum. (reversible) (arm), encoded by GSTP1 or GSTZ1 or GSTM3 or MGST3 or GSTO1 or GSTM4 or GSTK1.
- 2.0276e-07 prot_P09211 [extracellular] + pmet_HMR_2070_REV [endoplasmic reticulum] -> 2-hydroxyestrone-1-S-glutathione [endoplasmic reticulum]. (reversible) (No1), encoded by GSTP1.
- 2.0276e-07 prot_O43708 [extracellular] + pmet_HMR_2070_REV [endoplasmic reticulum] -> 2-hydroxyestrone-1-S-glutathione [endoplasmic reticulum]. (reversible) (No2), encoded by GSTZ1.
- 2.0276e-07 prot_P21266 [extracellular] + pmet_HMR_2070_REV [endoplasmic reticulum] -> 2-hydroxyestrone-1-S-glutathione [endoplasmic reticulum]. (reversible) (No3), encoded by GSTM3.
- 2.0276e-07 prot_O14880 [extracellular] + pmet_HMR_2070_REV [endoplasmic reticulum] -> 2-hydroxyestrone-1-S-glutathione [endoplasmic reticulum]. (reversible) (No4), encoded by MGST3.
- 2.0276e-07 prot_P78417 [extracellular] + pmet_HMR_2070_REV [endoplasmic reticulum] -> 2-hydroxyestrone-1-S-glutathione [endoplasmic reticulum]. (reversible) (No5), encoded by GSTO1.
- 2.0276e-07 prot_Q03013 [extracellular] + pmet_HMR_2070_REV [endoplasmic reticulum] -> 2-hydroxyestrone-1-S-glutathione [endoplasmic reticulum]. (reversible) (No6), encoded by GSTM4.
- 2.0276e-07 prot_Q9Y2Q3 [extracellular] + pmet_HMR_2070_REV [endoplasmic reticulum] -> 2-hydroxyestrone-1-S-glutathione [endoplasmic reticulum]. (reversible) (No7), encoded by GSTK1.
- estrone-2,3-quinone + GSH -> pmet_HMR_2074_REV in the endoplasmic reticulum. (reversible) (arm), encoded by GSTP1 or GSTZ1 or GSTM3 or MGST3 or GSTO1 or GSTM4 or GSTK1.
- 2.0276e-07 prot_P09211 [extracellular] + pmet_HMR_2074_REV [endoplasmic reticulum] -> 2-hydroxyestrone-4-S-glutathione [endoplasmic reticulum]. (reversible) (No1), encoded by GSTP1.
- 2-hydroxyestrone-4-S-glutathione -> pmet_HMR_2074 in the endoplasmic reticulum. (arm), encoded by GSTP1 or GSTZ1 or GSTM3 or MGST3 or GSTO1 or GSTM4 or GSTK1.
- 2.8935e-08 prot_P09211 [extracellular] + pmet_HMR_2074 [endoplasmic reticulum] -> estrone-2,3-quinone [endoplasmic reticulum] + GSH [endoplasmic reticulum]. (No1), encoded by GSTP1.
- 17beta-estradiol-3,4-quinone + GSH -> pmet_HMR_2097 in the endoplasmic reticulum. (arm), encoded by GSTP1 or GSTZ1 or GSTM3 or MGST3 or GSTO1 or GSTM4 or GSTK1.
- 2.0276e-07 prot_P09211 [extracellular] + pmet_HMR_2097 [endoplasmic reticulum] -> 4-hydroxy-17beta-estradiol-2-S-glutathione [endoplasmic reticulum]. (No1), encoded by GSTP1.
- 4-hydroxy-17beta-estradiol-2-S-glutathione -> pmet_HMR_2097_REV in the endoplasmic reticulum. (reversible) (arm), encoded by GSTP1 or GSTZ1 or GSTM3 or MGST3 or GSTO1 or GSTM4 or GSTK1.
- 2.8935e-08 prot_P09211 [extracellular] + pmet_HMR_2097_REV [endoplasmic reticulum] -> 17beta-estradiol-3,4-quinone [endoplasmic reticulum] + GSH [endoplasmic reticulum]. (reversible) (No1), encoded by GSTP1.
- 17beta-estradiol-2,3-quinone + GSH -> pmet_HMR_2108 in the endoplasmic reticulum. (arm), encoded by GSTP1 or GSTZ1 or GSTM3 or MGST3 or GSTO1 or GSTM4 or GSTK1.
- 2.0276e-07 prot_P09211 [extracellular] + pmet_HMR_2108 [endoplasmic reticulum] -> 2-hydroxy-17beta-estradiol-4-S-glutathione [endoplasmic reticulum]. (No1), encoded by GSTP1.
- 2-hydroxy-17beta-estradiol-4-S-glutathione -> pmet_HMR_2108_REV in the endoplasmic reticulum. (reversible) (arm), encoded by GSTP1 or GSTZ1 or GSTM3 or MGST3 or GSTO1 or GSTM4 or GSTK1.
- 2.8935e-08 prot_P09211 [extracellular] + pmet_HMR_2108_REV [endoplasmic reticulum] -> 17beta-estradiol-2,3-quinone [endoplasmic reticulum] + GSH [endoplasmic reticulum]. (reversible) (No1), encoded by GSTP1.
- 17beta-estradiol-2,3-quinone + GSH -> pmet_HMR_2112 in the endoplasmic reticulum. (arm), encoded by GSTP1 or GSTZ1 or GSTM3 or MGST3 or GSTO1 or GSTM4 or GSTK1.
- 2.0276e-07 prot_P09211 [extracellular] + pmet_HMR_2112 [endoplasmic reticulum] -> 2-hydroxy-17beta-estradiol-1-S-glutathione [endoplasmic reticulum]. (No1), encoded by GSTP1.
- 2-hydroxy-17beta-estradiol-1-S-glutathione -> pmet_HMR_2112_REV in the endoplasmic reticulum. (reversible) (arm), encoded by GSTP1 or GSTZ1 or GSTM3 or MGST3 or GSTO1 or GSTM4 or GSTK1.
- 2.8935e-08 prot_P09211 [extracellular] + pmet_HMR_2112_REV [endoplasmic reticulum] -> 17beta-estradiol-2,3-quinone [endoplasmic reticulum] + GSH [endoplasmic reticulum]. (reversible) (No1), encoded by GSTP1.
- estrone-3,4-quinone + GSH -> pmet_HMR_2085_REV in the endoplasmic reticulum. (reversible) (arm), encoded by GSTP1 or GSTZ1 or GSTM3 or MGST3 or GSTO1 or GSTM4 or GSTK1.
- 2.0276e-07 prot_P09211 [extracellular] + pmet_HMR_2085_REV [endoplasmic reticulum] -> 4-hydroxyestrone-2-S-glutathione [endoplasmic reticulum]. (reversible) (No1), encoded by GSTP1.
- 4-hydroxyestrone-2-S-glutathione -> pmet_HMR_2085 in the endoplasmic reticulum. (arm), encoded by GSTP1 or GSTZ1 or GSTM3 or MGST3 or GSTO1 or GSTM4 or GSTK1.
- 2.8935e-08 prot_P09211 [extracellular] + pmet_HMR_2085 [endoplasmic reticulum] -> estrone-3,4-quinone [endoplasmic reticulum] + GSH [endoplasmic reticulum]. (No1), encoded by GSTP1.
- 2.8935e-08 prot_O43708 [extracellular] + pmet_HMR_2085 [endoplasmic reticulum] -> estrone-3,4-quinone [endoplasmic reticulum] + GSH [endoplasmic reticulum]. (No2), encoded by GSTZ1.
- 2.8935e-08 prot_P21266 [extracellular] + pmet_HMR_2085 [endoplasmic reticulum] -> estrone-3,4-quinone [endoplasmic reticulum] + GSH [endoplasmic reticulum]. (No3), encoded by GSTM3.
- 2.8935e-08 prot_O14880 [extracellular] + pmet_HMR_2085 [endoplasmic reticulum] -> estrone-3,4-quinone [endoplasmic reticulum] + GSH [endoplasmic reticulum]. (No4), encoded by MGST3.
- 2.8935e-08 prot_P78417 [extracellular] + pmet_HMR_2085 [endoplasmic reticulum] -> estrone-3,4-quinone [endoplasmic reticulum] + GSH [endoplasmic reticulum]. (No5), encoded by GSTO1.
- 2.8935e-08 prot_Q03013 [extracellular] + pmet_HMR_2085 [endoplasmic reticulum] -> estrone-3,4-quinone [endoplasmic reticulum] + GSH [endoplasmic reticulum]. (No6), encoded by GSTM4.
- 2.8935e-08 prot_Q9Y2Q3 [extracellular] + pmet_HMR_2085 [endoplasmic reticulum] -> estrone-3,4-quinone [endoplasmic reticulum] + GSH [endoplasmic reticulum]. (No7), encoded by GSTK1.
- 2.0276e-07 prot_O43708 [extracellular] + pmet_HMR_2085_REV [endoplasmic reticulum] -> 4-hydroxyestrone-2-S-glutathione [endoplasmic reticulum]. (reversible) (No2), encoded by GSTZ1.
- 2.0276e-07 prot_P21266 [extracellular] + pmet_HMR_2085_REV [endoplasmic reticulum] -> 4-hydroxyestrone-2-S-glutathione [endoplasmic reticulum]. (reversible) (No3), encoded by GSTM3.
- 2.0276e-07 prot_O14880 [extracellular] + pmet_HMR_2085_REV [endoplasmic reticulum] -> 4-hydroxyestrone-2-S-glutathione [endoplasmic reticulum]. (reversible) (No4), encoded by MGST3.
- 2.0276e-07 prot_P78417 [extracellular] + pmet_HMR_2085_REV [endoplasmic reticulum] -> 4-hydroxyestrone-2-S-glutathione [endoplasmic reticulum]. (reversible) (No5), encoded by GSTO1.
- 2.0276e-07 prot_Q03013 [extracellular] + pmet_HMR_2085_REV [endoplasmic reticulum] -> 4-hydroxyestrone-2-S-glutathione [endoplasmic reticulum]. (reversible) (No6), encoded by GSTM4.
- 2.0276e-07 prot_Q9Y2Q3 [extracellular] + pmet_HMR_2085_REV [endoplasmic reticulum] -> 4-hydroxyestrone-2-S-glutathione [endoplasmic reticulum]. (reversible) (No7), encoded by GSTK1.
- 2.8935e-08 prot_O43708 [extracellular] + pmet_HMR_2112_REV [endoplasmic reticulum] -> 17beta-estradiol-2,3-quinone [endoplasmic reticulum] + GSH [endoplasmic reticulum]. (reversible) (No2), encoded by GSTZ1.

Subsystem: Estrogen metabolism